filtered-Reactions.tbl (DriesClose/Validation-PaRMMoSaHN): PWY-8086-GS
Organism: an organism or community that the file does not name
9 reactions and 10 genes.

- NAD + L-Lactate <=> H+ + Pyruvate + NADH in the cytosol. (S)-Lactate:NAD+ oxidoreductase (EC 1.1.1.27), encoded by HFBJIN_05510 or HFBJIN_14420 or HFBJIN_20700 or HFBJIN_25060.
- Pyruvate + ATP + H2CO3 => Phosphate + H+ + ADP + Oxaloacetate in the cytosol. Pyruvate:carbon-dioxide ligase (ADP-forming) (EC 6.4.1.1), encoded by HFBJIN_25400.
- L-Malate <=> H2O + Fumarate in the cytosol. (S)-malate hydro-lyase (fumarate-forming) (EC 4.2.1.2), encoded by HFBJIN_12180 or HFBJIN_16740 or HFBJIN_16900.
- Fumarate + Menaquinol 8 => Succinate + Menaquinone 8 in the cytosol. fumarate reductase (EC 1.3.5.4), encoded by HFBJIN_10700 and HFBJIN_18115.
- Fumarate [cytosol] + mql7 [extracellular space] <=> Succinate [cytosol] + Menaquinone 7 [extracellular space]. succinate dehydrogenase (menaquinol 7:0 proton) (EC 1.3.5.4), encoded by HFBJIN_10700 and HFBJIN_18115.
- Fumarate + 2-Demethylmenaquinol 8 => Succinate + 2-Demethylmenaquinone 8 in the cytosol. fumarate reductase (EC 1.3.5.4), encoded by HFBJIN_10700 and HFBJIN_18115.
- Fumarate + Menaquinol6 => Succinate + Menaquinone6 in the cytosol. fumarate reductase (EC 1.3.5.4), encoded by HFBJIN_10700 and HFBJIN_18115.
- Fumarate [cytosol] + methymenaquinol 7 [extracellular space] => Succinate [cytosol] + methylmenaquinone 7 [extracellular space]. succinate dehydrogenase (methylmenaquinol 7: 0proton) (EC 1.3.5.4), encoded by HFBJIN_10700 and HFBJIN_18115.
- NAD + 3-Mercaptolactate <=> H+ + NADH + Mercaptopyruvate in the cytosol. 3-Mercaptolactate:NAD+ oxidoreductase (EC 1.1.1.27), encoded by HFBJIN_05510 or HFBJIN_14420 or HFBJIN_20700 or HFBJIN_25060.

Genes: HFBJIN_25400, HFBJIN_05510, HFBJIN_14420, HFBJIN_20700, HFBJIN_25060, HFBJIN_12180, HFBJIN_16740, HFBJIN_16900, HFBJIN_10700, HFBJIN_18115